Transport in an organism or community that the file does not name
Subsystem of SRR9221948.asm1 (Gibbons-Lab/2021_microbiome_course_data), a genome-scale metabolic model of an organism or community that the file does not name. It holds 152 reactions and 94 genes.
The model file names no subsystems; reactions are grouped by the subsystem or pathway that their identifiers have in BiGG, VMH, KEGG or MetaCyc, so a group may be only a fragment of its pathway.

1. 2 Phosphoglycolate transport inout via proton symport (2PGLYCt6)
   2-Phosphoglycolate [extracellular space] + H+ [extracellular space] <-> 2-Phosphoglycolate [cytosol] + H+ [cytosol]

2. 3 methylbutanoic acid transport H symport (3MBAt6)
   3 methylbutanoic acid [cytosol] + H+ [cytosol] <-> 3 methylbutanoic acid [extracellular space] + H+ [extracellular space]

3. MNXR68734 (4HBAt)
   4-Hydroxy-benzyl alcohol [extracellular space] <-> 4-Hydroxy-benzyl alcohol [cytosol]

4. Trans-4-Hydroxy-L-proline transport (transport mechanism unknown - evidence from biolog data) (4HPRO_LT_Et)
   Trans 4 Hydroxy L proline [extracellular space] <-> Trans 4 Hydroxy L proline [cytosol]

5. 5 Methylthio D ribose transport inout via proton symport (5MTRt2)
   5-Methylthio-D-ribose [extracellular space] + H+ [extracellular space] -> 5-Methylthio-D-ribose [cytosol] + H+ [cytosol]

6. N-Acetyl-D-glucosamine transport via PEP:Pyr PTS (ACGApts)
   N-Acetyl-D-glucosamine [extracellular space] + Phosphoenolpyruvate [cytosol] -> N-Acetyl-D-glucosamine 6-phosphate [cytosol] + Pyruvate [cytosol]

7. Galactose transport via PTS (GALpts)
   D-Galactose [extracellular space] + Phosphoenolpyruvate [cytosol] <-> D-Galactose 6-phosphate [cytosol] + Pyruvate [cytosol]

8. Adenosine transport in via proton symport (ADNt2)
   Adenosine [extracellular space] + H+ [extracellular space] -> Adenosine [cytosol] + H+ [cytosol]
   Genes: k141_106_13

9. L-alanine transport via ABC system (ALAabc)
   L-Alanine [extracellular space] + ATP [cytosol] + H2O [cytosol] -> ADP [cytosol] + L-Alanine [cytosol] + H+ [cytosol] + Phosphate [cytosol]
   Genes: k141_133_101 or k141_140_14 or k141_28_68 or k141_52_86

10. D-Allose transport (transport mechanism unknown - evidence from biolog data) (ALL_D_Et)
   D-Allose [extracellular space] <-> D-Allose [cytosol]

11. L-arabinose transport via proton symport (ARBt2r)
   L-Arabinose [extracellular space] + H+ [extracellular space] -> L-Arabinose [cytosol] + H+ [cytosol]
   Genes: k141_51_44

12. L asparagine reversible transport via proton symport (ASNt2r)
   L-Asparagine [extracellular space] + H+ [extracellular space] -> L-Asparagine [cytosol] + H+ [cytosol]
   Genes: k141_28_62

13. L-aspartate transport via ABC system (ASPabc), EC 3.6.3.21
   L-Aspartate [extracellular space] + ATP [cytosol] + H2O [cytosol] -> ADP [cytosol] + L-Aspartate [cytosol] + H+ [cytosol] + Phosphate [cytosol]
   Genes: k141_133_101 or k141_28_68 or k141_52_86

14. L aspartate reversible transport via proton symport (ASPt2r)
   L-Aspartate [extracellular space] + H+ [extracellular space] -> L-Aspartate [cytosol] + H+ [cytosol]
   Genes: k141_28_62

15. Biotin ABC transporter (BTNt)
   ATP [cytosol] + Biotin [extracellular space] + H2O [cytosol] -> ADP [cytosol] + Biotin [cytosol] + H+ [cytosol] + Phosphate [cytosol]
   Genes: k141_173_119

16. Calcium efflux  via ABC system (CA2abc1), EC 3.6.3.8
   ATP [cytosol] + Calcium [cytosol] + H2O [cytosol] -> ADP [cytosol] + Calcium [extracellular space] + H+ [cytosol] + Phosphate [cytosol]
   Genes: k141_105_60

17. Cytochrome c peroxidase (CCPpp)
   2 Ferrocytochrome c C42H53FeN8O6S2 [cytosol] + Hydrogen peroxide [periplasm] -> 2 Ferricytochrome c C42H52FeN8O6S2 [cytosol] + 2 H2O [periplasm]
   Genes: k141_18_91

18. Cadmium transport out via ABC system (CD2abc1), EC 3.6.3.3, 3.6.3.46
   ATP [cytosol] + Cadmium [cytosol] + H2O [cytosol] -> ADP [cytosol] + Cadmium [extracellular space] + H+ [cytosol] + Phosphate [cytosol]
   Genes: k141_141_43 or k141_61_95

19. Cellobiose transport via ATP transporter (CELLBabc)
   ATP [cytosol] + Cellobiose [extracellular space] + H2O [cytosol] -> ADP [cytosol] + Cellobiose [cytosol] + H+ [cytosol] + Phosphate [cytosol]
   Genes: k141_93_68

20. Choline sulfate transport in via ABC system (CHOLSabc_1)
   ATP [cytosol] + Choline sulfate [extracellular space] + H2O [cytosol] -> ADP [cytosol] + Choline sulfate [cytosol] + H+ [cytosol] + Phosphate [cytosol]
   Genes: k141_28_119

21. MNXR1163 (CHSTEROLt_1)
   ATP [cytosol] + Chsterol c [extracellular space] + H2O [cytosol] -> ADP [cytosol] + Chsterol c [cytosol] + H+ [cytosol] + Phosphate [cytosol]
   Genes: k141_93_69

22. L-carnitine transport via ABC system (CRNabc)
   ATP [cytosol] + L-Carnitine [extracellular space] + H2O [cytosol] -> ADP [cytosol] + L-Carnitine [cytosol] + H+ [cytosol] + Phosphate [cytosol]
   Genes: k141_106_42 or k141_28_119

23. L-cysteine transport via ABC system (CYSabc), EC 3.6.3.21
   ATP [cytosol] + L-Cysteine [extracellular space] + H2O [cytosol] -> ADP [cytosol] + L-Cysteine [cytosol] + H+ [cytosol] + Phosphate [cytosol]
   Genes: k141_133_101 or k141_28_68 or k141_52_86

24. Cytidine transport in via proton symport (CYTDt2)
   Cytidine [extracellular space] + H+ [extracellular space] -> Cytidine [cytosol] + H+ [cytosol]
   Genes: k141_106_13

25. Major Facilitator(MFS) TCDB:2.A.1.14.6 (Clt)
   Chloride [extracellular space] <-> Chloride [cytosol]
   Genes: k141_170_113 or k141_48_103

26. D-alanine transport via proton symport (DALAt2r)
   D-Alanine [extracellular space] + H+ [extracellular space] -> D-Alanine [cytosol] + H+ [cytosol]
   Genes: k141_61_52

27. Dodecanoate transport via proton symport (DDCAt2pp)
   Dodecanoate (n-C12:0) [periplasm] + H+ [periplasm] -> Dodecanoate (n-C12:0) [cytosol] + H+ [cytosol]

28. 5-Deoxy-D-ribose transport by diffusion (DRIBtex_1)
   5'-deoxyribose [cytosol] -> 5'-deoxyribose [extracellular space]

29. D-serine transport via proton symport (DSERt2)
   H+ [extracellular space] + D-Serine [extracellular space] -> H+ [cytosol] + D-Serine [cytosol]
   Genes: k141_61_52

30. 1-deoxy-d-xyluose transport (DXYLUDtex)
   1-deoxy-D-xylulose [extracellular space] <-> 1-deoxy-D-xylulose [periplasm]

31. Iron (II) transport via ABC system (FE2abc)
   ATP [cytosol] + Fe2+ [extracellular space] + H2O [cytosol] -> ADP [cytosol] + Fe2+ [cytosol] + H+ [cytosol] + Phosphate [cytosol]
   Genes: k141_118_49 or k141_93_68 or (k141_48_133 and k141_48_134)

32. Iron transport from ferric-dicitrate via ABC system (FE3DCITabc)
   ATP [cytosol] + Fe(III)dicitrate [extracellular space] + H2O [cytosol] -> ADP [cytosol] + 2 Citrate [cytosol] + Iron (Fe3+) [cytosol] + H+ [cytosol] + Phosphate [cytosol]
   Genes: k141_48_134

33. Iron (III) transport via ABC system (FE3abc), EC 3.6.3.30
   ATP [cytosol] + Iron (Fe3+) [extracellular space] + H2O [cytosol] -> ADP [cytosol] + Iron (Fe3+) [cytosol] + H+ [cytosol] + Phosphate [cytosol]
   Genes: k141_161_7 or k141_161_8 or k141_173_59 or k141_48_133 or (k141_161_7 and k141_161_8) or (k141_161_8 and k141_48_133)

34. Iron  III  dicitrate transport via ABC system (FEDCabc)
   ATP [cytosol] + 2 Citrate [extracellular space] + Iron (Fe3+) [extracellular space] + H2O [cytosol] -> ADP [cytosol] + 2 Citrate [cytosol] + Iron (Fe3+) [cytosol] + H+ [cytosol] + Phosphate [cytosol]
   Genes: k141_158_26 or k141_48_134 or k141_50_94 or (k141_158_26 and k141_48_134) or (k141_48_134 and k141_6_13)

35. D-fructose transport in via proton symport (periplasm) (FRUt3)
   D-Fructose [periplasm] + H+ [periplasm] -> D-Fructose [cytosol] + H+ [cytosol]
   Genes: k141_51_44

36. L-Fucose transport (transport mechanism unknown - evidence from biolog data) (FUC_L_Et)
   L-Fucose [extracellular space] <-> L-Fucose [cytosol]

37. Galactarate transport in via proton symport (GALCTRt2)
   D Galactarate [extracellular space] + H+ [extracellular space] -> D Galactarate [cytosol] + H+ [cytosol]

38. Galactomannan transport via ABC system (GALMAN4abc)
   ATP [cytosol] + Galactomannan(n=4 repeat units mannose, alpha-1,4 man) [extracellular space] + H2O [cytosol] -> ADP [cytosol] + Galactomannan(n=4 repeat units mannose, alpha-1,4 man) [cytosol] + H+ [cytosol] + Phosphate [cytosol]
   Genes: k141_93_68

39. Galactomannan transport via ABC system (GALMAN6abc)
   ATP [cytosol] + Galactomannan(n=6 repeat units mannose, alpha-1,4 man) [extracellular space] + H2O [cytosol] -> ADP [cytosol] + Galactomannan(n=6 repeat units mannose, alpha-1,4 man) [cytosol] + H+ [cytosol] + Phosphate [cytosol]
   Genes: k141_93_68

40. D-galacturonate transport via proton symport, reversible (GALURt2r)
   D-Galacturonate [extracellular space] + H+ [extracellular space] -> D-Galacturonate [cytosol] + H+ [cytosol]
   Genes: k141_97_7

41. D galactose transport in via proton symport (GALt2)
   D-Galactose [extracellular space] + H+ [extracellular space] -> D-Galactose [cytosol] + H+ [cytosol]
   Genes: k141_106_1 or k141_28_125 or k141_51_44

42. Glucomannan transport via ABC system (GLCMAN4abc)
   ATP [cytosol] + Glucomannan (n=4 repeat units, glc beta-1,4 man) [extracellular space] + H2O [cytosol] -> ADP [cytosol] + Glucomannan (n=4 repeat units, glc beta-1,4 man) [cytosol] + H+ [cytosol] + Phosphate [cytosol]
   Genes: k141_93_68

43. Glucomannan transport via ABC system (GLCMAN6abc)
   ATP [cytosol] + Glucomannan (n=6 repeat units, glc beta-1,4 man) [extracellular space] + H2O [cytosol] -> ADP [cytosol] + Glucomannan (n=6 repeat units, glc beta-1,4 man) [cytosol] + H+ [cytosol] + Phosphate [cytosol]
   Genes: k141_93_68

44. D gluconate transport via proton symport (GLCNt2ir)
   D Gluconate [extracellular space] + H+ [extracellular space] -> D Gluconate [cytosol] + H+ [cytosol]

45. D-glucuronate transport via proton symport, reversible (GLCURt2r)
   D-Glucuronate [extracellular space] + H+ [extracellular space] -> D-Glucuronate [cytosol] + H+ [cytosol]
   Genes: k141_97_7

46. L-glutamine transport via ABC system (GLNabc), EC 3.6.3.21
   ATP [cytosol] + L-Glutamine [extracellular space] + H2O [cytosol] -> ADP [cytosol] + L-Glutamine [cytosol] + H+ [cytosol] + Phosphate [cytosol]
   Genes: k141_133_101 or k141_28_68 or k141_28_90 or k141_52_86 or k141_61_62 or k141_61_90 or k141_93_68

47. Glucan transport via ATP transporter (GLUCAN2abc)
   ATP [cytosol] + Beta-1,3/1,4-glucan (Barley, n=6, Glc beta1->3,4 Glc) [extracellular space] + H2O [cytosol] -> ADP [cytosol] + Beta-1,3/1,4-glucan (Barley, n=6, Glc beta1->3,4 Glc) [cytosol] + H+ [cytosol] + Phosphate [cytosol]

48. Glucan transport via ATP transporter (GLUCANabc)
   ATP [cytosol] + Beta-1,3/1,4-glucan (Barley, n=4, Glc beta1->3,4 Glc) [extracellular space] + H2O [cytosol] -> ADP [cytosol] + Beta-1,3/1,4-glucan (Barley, n=4, Glc beta1->3,4 Glc) [cytosol] + H+ [cytosol] + Phosphate [cytosol]

49. L-glutamate transport via ABC system (GLUabc), EC 3.6.3.21
   ATP [cytosol] + L-Glutamate [extracellular space] + H2O [cytosol] -> ADP [cytosol] + L-Glutamate [cytosol] + H+ [cytosol] + Phosphate [cytosol]
   Genes: k141_133_101 or k141_28_68 or k141_52_86 or k141_72_66

50. Glycine betaine transport via ABC system (GLYBabc)
   ATP [cytosol] + Glycine betaine [extracellular space] + H2O [cytosol] -> ADP [cytosol] + Glycine betaine [cytosol] + H+ [cytosol] + Phosphate [cytosol]
   Genes: k141_106_42 or k141_28_119 or (k141_28_119 and k141_28_120) or (k141_28_119 and k141_28_120 and k141_28_121)

51. Glycine transport via ABC system (GLYabcpp)
   ATP [cytosol] + Glycine [periplasm] + H2O [cytosol] -> ADP [cytosol] + Glycine [cytosol] + H+ [cytosol] + Phosphate [cytosol]
   Genes: k141_140_14 or k141_53_118

52. Glutathione transport (GTHRDt2_1)
   ATP [cytosol] + Reduced glutathione [extracellular space] + H2O [cytosol] -> ADP [cytosol] + Reduced glutathione [cytosol] + H+ [cytosol] + Phosphate [cytosol]
   Genes: k141_133_101 or k141_93_68

53. H2s transport (diffusion) (H2St1)
   Hydrogen sulfide [cytosol] <-> Hydrogen sulfide [extracellular space]
   Genes: none (spontaneous)

54. Bicarbonate transport via ABC (HCO3abc)
   ATP [cytosol] + H2O [cytosol] + Bicarbonate [extracellular space] -> ADP [cytosol] + H+ [cytosol] + Bicarbonate [cytosol] + Phosphate [cytosol]
   Genes: k141_28_39

55. Heme transport via ABC system (HEMEti), EC 3.6.3.41
   ATP [cytosol] + H2O [cytosol] + Protoheme [extracellular space] -> ADP [cytosol] + H+ [cytosol] + Protoheme [cytosol] + Phosphate [cytosol]
   Genes: k141_48_134

56. THIA Transport (HIAt)
   3-[(3aS,4S,5R,7aS)-5-hydroxy-7a-methyl-1-oxo-octahydro-1H-indene-4-carboxylate [extracellular space] <-> 3-[(3aS,4S,5R,7aS)-5-hydroxy-7a-methyl-1-oxo-octahydro-1H-indene-4-carboxylate [cytosol]

57. L-histidine transport via ABC system (HISabc), EC 3.6.3.21
   ATP [cytosol] + H2O [cytosol] + L-Histidine [extracellular space] -> ADP [cytosol] + H+ [cytosol] + L-Histidine [cytosol] + Phosphate [cytosol]
   Genes: k141_133_101 or k141_158_26 or k141_28_68 or k141_52_86

58. Hydroxymethl pyrimidine phosphate ABC transport (HMPPtr)
   4-Amino-5-hydroxymethyl-2-methylpyrimidine [extracellular space] + ATP [cytosol] + H2O [cytosol] -> 4-Amino-5-hydroxymethyl-2-methylpyrimidine [cytosol] + ADP [cytosol] + H+ [cytosol] + Phosphate [cytosol]
   Genes: k141_82_236

59. Na+/succinate symporter (HMR_9610)
   Sodium [extracellular space] + Succinate [extracellular space] -> Sodium [cytosol] + Succinate [cytosol]
   Genes: k141_48_64

60. Indoleacetaldehyde transport  extracellular (ID3ACALDt)
   Indole 3 acetaldehyde [cytosol] <-> Indole 3 acetaldehyde [extracellular space]

61. L-isoleucine transport via ABC system (ILEabc)
   ATP [cytosol] + H2O [cytosol] + L-Isoleucine [extracellular space] -> ADP [cytosol] + H+ [cytosol] + L-Isoleucine [cytosol] + Phosphate [cytosol]
   Genes: k141_133_101 or k141_140_14 or k141_28_68 or k141_52_86

62. Inositol transport in via ABC transport (INSTabc)
   ATP [cytosol] + H2O [cytosol] + Myo-Inositol [extracellular space] -> ADP [cytosol] + H+ [cytosol] + Myo-Inositol [cytosol] + Phosphate [cytosol]
   Genes: k141_48_17

63. Inositol transport in via proton symport (INSTt2)
   H+ [extracellular space] + Myo-Inositol [extracellular space] -> H+ [cytosol] + Myo-Inositol [cytosol]
   Genes: k141_106_1

64. Inosine transport in via proton symport (INSt2)
   H+ [extracellular space] + Inosine [extracellular space] -> H+ [cytosol] + Inosine [cytosol]
   Genes: k141_106_13

65. Cysteate transport via ABC system (LCYSTabc)
   L-Cysteate [extracellular space] + ATP [cytosol] + H2O [cytosol] -> L-Cysteate [cytosol] + ADP [cytosol] + H+ [cytosol] + Phosphate [cytosol]
   Genes: k141_170_3

66. L-leucine transport via ABC system (LEUabc)
   ATP [cytosol] + H2O [cytosol] + L-Leucine [extracellular space] -> ADP [cytosol] + H+ [cytosol] + L-Leucine [cytosol] + Phosphate [cytosol]
   Genes: k141_133_101 or k141_140_14 or k141_28_68 or k141_52_86

67. L-leucine transport in via sodium symport (LEUt4rpp)
   L-Leucine [periplasm] + Sodium [periplasm] <-> L-Leucine [cytosol] + Sodium [cytosol]

68. L leucine reversible transport via proton symport (LEUt2r)
   H+ [extracellular space] + L-Leucine [extracellular space] -> H+ [cytosol] + L-Leucine [cytosol]
   Genes: k141_68_17

69. Lipoate transport via proton symport (LIPOPBt)
   H+ [extracellular space] + Lipoate [extracellular space] -> H+ [cytosol] + Lipoate [cytosol]
   Genes: k141_54_131

70. Laminoribiose transport via ABC-transporter (LMN2abc)
   ATP [cytosol] + H2O [cytosol] + Laminaribiose [extracellular space] -> ADP [cytosol] + H+ [cytosol] + Laminaribiose [cytosol] + Phosphate [cytosol]

71. D-Malate transport (transport mechanism unknown - evidence from biolog data) (MAL_D_Et)
   D-Malate [extracellular space] <-> D-Malate [cytosol]

72. Malate HNa lactate antiporter (MALt10)
   2 H+ [extracellular space] + L-Lactate [cytosol] + L-Malate [extracellular space] + Sodium [cytosol] -> 2 H+ [cytosol] + L-Lactate [extracellular space] + L-Malate [cytosol] + Sodium [extracellular space]
   Genes: k141_154_19

73. L malate reversible transport via proton symport (MALt2r)
   H+ [extracellular space] + L-Malate [extracellular space] -> H+ [cytosol] + L-Malate [cytosol]
   Genes: k141_28_62

74. Namalate symporter (MALt4)
   L-Malate [extracellular space] + Sodium [extracellular space] -> L-Malate [cytosol] + Sodium [cytosol]
   Genes: k141_48_64

75. Mannobiose transport via ABC transporter (MANBabc)
   ATP [cytosol] + H2O [cytosol] + Mannobiose (beta-1,4) [extracellular space] -> ADP [cytosol] + H+ [cytosol] + Mannobiose (beta-1,4) [cytosol] + Phosphate [cytosol]
   Genes: k141_93_68

76. Mannotriose transport via ABC transporter (MANTRabc)
   ATP [cytosol] + H2O [cytosol] + Mannotriose (beta-1,4) [extracellular space] -> ADP [cytosol] + H+ [cytosol] + Mannotriose (beta-1,4) [cytosol] + Phosphate [cytosol]
   Genes: k141_93_68

77. Mannotetraose transport via ABC transporter (MANTTRabc)
   ATP [cytosol] + H2O [cytosol] + Mannotetraose [extracellular space] -> ADP [cytosol] + H+ [cytosol] + Mannotetraose [cytosol] + Phosphate [cytosol]
   Genes: k141_93_68

78. L-Methionine S-oxide transport via ABC system (METSOX1abc)
   ATP [cytosol] + H2O [cytosol] + L-Methionine Sulfoxide [extracellular space] -> ADP [cytosol] + H+ [cytosol] + L-Methionine Sulfoxide [cytosol] + Phosphate [cytosol]
   Genes: k141_173_57

79. L-Methionine R-oxide transport via ABC system (METSOX2abc)
   ATP [cytosol] + H2O [cytosol] + L-methionine-R-sulfoxide [extracellular space] -> ADP [cytosol] + H+ [cytosol] + L-methionine-R-sulfoxide [cytosol] + Phosphate [cytosol]
   Genes: k141_173_57

80. L methionine R oxide transport via ABC system (METSRabc)
   ATP [cytosol] + H2O [cytosol] + L methionine R oxide [extracellular space] -> ADP [cytosol] + H+ [cytosol] + L methionine R oxide [cytosol] + Phosphate [cytosol]
   Genes: k141_28_119 or k141_61_62

81. L methionine S oxide transport via ABC system (METSabc)
   ATP [cytosol] + H2O [cytosol] + L Methionine S oxide [extracellular space] -> ADP [cytosol] + H+ [cytosol] + L Methionine S oxide [cytosol] + Phosphate [cytosol]
   Genes: k141_28_119 or k141_61_62

82. L-methionine transport via ABC system (METabc)
   ATP [cytosol] + H2O [cytosol] + L-Methionine [extracellular space] -> ADP [cytosol] + H+ [cytosol] + L-Methionine [cytosol] + Phosphate [cytosol]
   Genes: k141_133_101 or k141_28_119 or k141_28_68 or k141_52_86 or k141_61_62 or k141_61_90 or k141_82_115 or (k141_173_57 and k141_61_90)

83. Na+/fumarate symporter (MFUMt8)
   Fumarate [extracellular space] + Sodium [extracellular space] -> Fumarate [cytosol] + Sodium [cytosol]
   Genes: k141_48_64

84. Methanesulfonate transport via ABC system (MSO3abc)
   ATP [cytosol] + H2O [cytosol] + Methanesulfonate [extracellular space] -> ADP [cytosol] + H+ [cytosol] + Methanesulfonate [cytosol] + Phosphate [cytosol]
   Genes: k141_170_3

85. NADH: quinone oxidoreductas, NQR-type (NADHNQR)
   4 H+ [cytosol] + Sodium [cytosol] + Nicotinamide adenine dinucleotide - reduced [cytosol] + Ubiquinone-8 [cytosol] -> 3 H+ [periplasm] + Sodium [periplasm] + Nicotinamide adenine dinucleotide [cytosol] + Ubiquinol-8 [cytosol]
   Genes: k141_18_41 and k141_18_42 and k141_18_44 and k141_18_45 and k141_18_46

86. Potassium/sodium symport system (periplasm) (NAKt2pp)
   Potassium [periplasm] + Sodium [periplasm] -> Potassium [cytosol] + Sodium [cytosol]
   Genes: k141_51_40

87. Potassium transport via uniport (facilitated diffusion) (Kt1)
   Potassium [extracellular space] <-> Potassium [cytosol]
   Genes: k141_38_5 or k141_82_133

88. NAKtr
   Potassium [cytosol] + Sodium [extracellular space] -> Potassium [extracellular space] + Sodium [cytosol]
   Genes: k141_45_18

89. Potassium ABC transporter (Kabc), EC 3.6.3.10, 3.6.3.12
   ATP [cytosol] + H2O [cytosol] + Potassium [extracellular space] -> ADP [cytosol] + H+ [cytosol] + Potassium [cytosol] + Phosphate [cytosol]
   Genes: k141_141_27 or k141_28_140 or k141_28_141 or k141_28_142 or (k141_28_140 and k141_28_141 and k141_28_142)

90. Sodium proton antiporter (H:NA is 2) (NAt3_2)
   2 H+ [extracellular space] + Sodium [cytosol] -> 2 H+ [cytosol] + Sodium [extracellular space]
   Genes: (k141_105_8 and k141_158_15) or (k141_154_19 and k141_158_15)

91. Nitrate transport in via nitrite antiport (NO3t7)
   Nitrite [cytosol] + Nitrate [extracellular space] -> Nitrite [extracellular space] + Nitrate [cytosol]

92. Octadecenoate transport via proton symport (OCDCEAt2pp)
   H+ [periplasm] + Octadecenoate (n-C18:1) [periplasm] -> H+ [cytosol] + Octadecenoate (n-C18:1) [cytosol]

93. OXAt_1
   Oxalate [extracellular space] <-> Oxalate [cytosol]

94. PIMEtr
   Pimelate [extracellular space] -> Pimelate [cytosol]

95. Phosphate transport via ABC system (PIabc), EC 3.6.3.27
   ATP [cytosol] + H2O [cytosol] + Phosphate [extracellular space] -> ADP [cytosol] + H+ [cytosol] + 2 Phosphate [cytosol]
   Genes: k141_131_55 or k141_93_33 or k141_93_34 or k141_93_35 or (k141_93_33 and k141_93_34) or (k141_93_33 and k141_93_35) or (k141_93_33 and k141_93_34 and k141_93_35) or (k141_131_55 and k141_93_33 and k141_93_34 and k141_93_35)

96. Phosphate transport in/out via three Na+ symporter (PIt7)
   3 Sodium [extracellular space] + Phosphate [extracellular space] -> 3 Sodium [cytosol] + Phosphate [cytosol]
   Genes: k141_82_374

97. Inorganic diphosphatase (sodium translocation) (PPANA)
   H2O [cytosol] + Sodium [cytosol] + Diphosphate [cytosol] -> H+ [cytosol] + Sodium [extracellular space] + 2 Phosphate [cytosol]
   Genes: k141_143_23

98. Diphosphate transport in via ABC system (PPIabc)
   ATP [cytosol] + H2O [cytosol] + Diphosphate [extracellular space] -> ADP [cytosol] + H+ [cytosol] + Phosphate [cytosol] + Diphosphate [cytosol]
   Genes: k141_131_55 and k141_93_33 and k141_93_34 and k141_93_35

99. L-proline transport via ABC system (PROabc)
   ATP [cytosol] + H2O [cytosol] + L-Proline [extracellular space] -> ADP [cytosol] + H+ [cytosol] + Phosphate [cytosol] + L-Proline [cytosol]
   Genes: k141_106_42 or k141_133_101 or k141_18_21 or k141_28_68 or k141_52_86 or (k141_28_119 and k141_28_120) or (k141_28_119 and k141_28_120 and k141_28_121)

100. Putrescine transport via ABC system (PTRCabc), EC 3.6.3.31
   ATP [cytosol] + H2O [cytosol] + Putrescine [extracellular space] -> ADP [cytosol] + H+ [cytosol] + Phosphate [cytosol] + Putrescine [cytosol]
   Genes: k141_173_59 or (k141_173_56 and k141_173_57 and k141_173_59) or (k141_173_57 and k141_173_58 and k141_173_59) or (k141_173_56 and k141_173_57 and k141_173_58 and k141_173_59)

101. Raffinose transport in via proton symport (RAFFINt2)
   H+ [extracellular space] + Raffinose [extracellular space] -> H+ [cytosol] + Raffinose [cytosol]

102. Riboflavin transport in via proton symport (RIBFLVt2)
   H+ [extracellular space] + Riboflavin C17H20N4O6 [extracellular space] -> H+ [cytosol] + Riboflavin C17H20N4O6 [cytosol]
   Genes: k141_173_119

103. L-rhamnose transport (ATP-dependent) (RMNabc)
   ATP [cytosol] + H2O [cytosol] + L-Rhamnose [extracellular space] -> ADP [cytosol] + H+ [cytosol] + Phosphate [cytosol] + L-Rhamnose [cytosol]
   Genes: k141_93_68

104. SALCt
   Salicylate [extracellular space] <-> Salicylate [cytosol]

105. L-serine transport via ABC system (periplasm) (SERabcpp)
   ATP [cytosol] + H2O [cytosol] + L-Serine [periplasm] -> ADP [cytosol] + H+ [cytosol] + Phosphate [cytosol] + L-Serine [cytosol]
   Genes: k141_140_14

106. Siderophore Mediated Iron Acquisition: Staphyloferrin A transport via ABC (SMIA1abc)
   ATP [cytosol] + H2O [cytosol] + Iron bound extracellular staphyloferrin B [extracellular space] -> ADP [cytosol] + Fe2+ [cytosol] + H+ [cytosol] + Phosphate [cytosol] + Staphyloferrin B [cytosol]
   Genes: k141_48_133 and k141_48_134

107. STFRNBt
   Staphyloferrin B [cytosol] -> Staphyloferrin B [extracellular space]

108. Siderophore Mediated Iron Acquisition: Staphyloferrin B transport via ABC (SMIA2abc)
   ATP [cytosol] + H2O [cytosol] + Iron bound extracellular staphyloferrin A [extracellular space] -> ADP [cytosol] + Fe2+ [cytosol] + H+ [cytosol] + Phosphate [cytosol] + Staphyloferrin A [cytosol]
   Genes: k141_48_133 and k141_48_134

109. Siderophore Mediated Iron Acquisition: Staphyloferrin A export (SMIA1Eabc)
   ATP [cytosol] + H2O [cytosol] + Staphyloferrin A [cytosol] -> ADP [cytosol] + H+ [cytosol] + Phosphate [cytosol] + Staphyloferrin A [extracellular space]
   Genes: k141_48_133 and k141_48_134

110. Sulfate transport in via proton symport (SO4t2)
   H+ [extracellular space] + Sulfate [extracellular space] -> H+ [cytosol] + Sulfate [cytosol]
   Genes: k141_22_125

111. Spermidine transport via ABC system (SPMDabc), EC 3.6.3.31
   ATP [cytosol] + H2O [cytosol] + Spermidine [extracellular space] -> ADP [cytosol] + H+ [cytosol] + Phosphate [cytosol] + Spermidine [cytosol]
   Genes: k141_173_57 or k141_173_59 or (k141_173_56 and k141_173_57 and k141_173_59) or (k141_173_57 and k141_173_58 and k141_173_59) or (k141_173_56 and k141_173_57 and k141_173_58 and k141_173_59)

112. Sulfate transport via ABC system (SULabc), EC 3.6.3.25
   ATP [cytosol] + H2O [cytosol] + Sulfate [extracellular space] -> ADP [cytosol] + H+ [cytosol] + Phosphate [cytosol] + Sulfate [cytosol]
   Genes: k141_22_125 or k141_28_119 or k141_61_62

113. Sulfur diffusion (St)
   Sulfur [extracellular space] <-> Sulfur [cytosol]
   Genes: none (spontaneous)

114. D-tartrate transport (transport mechanism unknown - evidence from biolog data) (TARTR_D_Et)
   D-tartrate [extracellular space] <-> D-tartrate [cytosol]

115. Taurine transport via ABC system (TAURabc), EC 3.6.3.36
   ATP [cytosol] + H2O [cytosol] + Taurine [extracellular space] -> ADP [cytosol] + H+ [cytosol] + Phosphate [cytosol] + Taurine [cytosol]
   Genes: k141_170_3 or k141_22_15 or k141_93_68 or (k141_18_21 and k141_18_22)

116. Thymidine transport in via proton symport (THMDt2)
   H+ [extracellular space] + Thymidine [extracellular space] -> H+ [cytosol] + Thymidine [cytosol]
   Genes: k141_106_13

117. Thiamine transport via ABC system (THMabc)
   ATP [cytosol] + H2O [cytosol] + Thiamin [extracellular space] -> ADP [cytosol] + H+ [cytosol] + Phosphate [cytosol] + Thiamin [cytosol]
   Genes: k141_82_236

118. Thiosulfate transport via ABC system (TSULabc), EC 3.6.3.25
   ATP [cytosol] + H2O [cytosol] + Thiosulfate [extracellular space] -> ADP [cytosol] + H+ [cytosol] + Phosphate [cytosol] + Thiosulfate [cytosol]
   Genes: k141_28_119

119. Tetradecanoate transport via proton symport (TTDCAt2pp)
   H+ [periplasm] + Tetradecanoate (n-C14:0) [periplasm] -> H+ [cytosol] + Tetradecanoate (n-C14:0) [cytosol]

120. Urate permease (URATEt_1)
   H+ [extracellular space] + Urate [extracellular space] -> H+ [cytosol] + Urate [cytosol]
   Genes: k141_106_47 or k141_173_60

121. Uracil transport in via proton symport (URAt2)
   H+ [extracellular space] + Uracil [extracellular space] -> H+ [cytosol] + Uracil [cytosol]
   Genes: k141_106_47 or k141_173_60

122. L-valine transport via ABC system (VALabc)
   ATP [cytosol] + H2O [cytosol] + L-Valine [extracellular space] -> ADP [cytosol] + H+ [cytosol] + Phosphate [cytosol] + L-Valine [cytosol]
   Genes: k141_133_101 or k141_140_14 or k141_28_68 or k141_52_86

123. L valine reversible transport via proton symport (VALt2r)
   H+ [extracellular space] + L-Valine [extracellular space] -> H+ [cytosol] + L-Valine [cytosol]
   Genes: k141_68_17

124. Xanthine transport in via proton symport (XANt2)
   H+ [extracellular space] + Xanthine [extracellular space] -> H+ [cytosol] + Xanthine [cytosol]
   Genes: k141_106_47 or k141_173_60

125. Xylotriose ABC transport (XYL3abc)
   ATP [cytosol] + H2O [cytosol] + Xylotriose [extracellular space] -> ADP [cytosol] + H+ [cytosol] + Phosphate [cytosol] + Xylotriose [cytosol]

126. Oligo-xylan ABC transport (XYLANabc)
   ATP [cytosol] + H2O [cytosol] + Xylan (4 backbone units, 1 glcur side chain) [extracellular space] -> ADP [cytosol] + H+ [cytosol] + Phosphate [cytosol] + Xylan (4 backbone units, 1 glcur side chain) [cytosol]
   Genes: k141_93_68

127. Xylobiose ABC transport (XYLBabc)
   ATP [cytosol] + H2O [cytosol] + Xylobiose [extracellular space] -> ADP [cytosol] + H+ [cytosol] + Phosphate [cytosol] + Xylobiose [cytosol]

128. D-xylose transport via ABC system (XYLabc)
   ATP [cytosol] + H2O [cytosol] + D-Xylose [extracellular space] -> ADP [cytosol] + H+ [cytosol] + Phosphate [cytosol] + D-Xylose [cytosol]
   Genes: k141_48_53 or k141_93_68

129. D-xylose transport in via proton symport (XYLt2)
   H+ [extracellular space] + D-Xylose [extracellular space] -> H+ [cytosol] + D-Xylose [cytosol]
   Genes: k141_106_1 or k141_51_44

130. Zinc transport via ABC system (ZNabc), EC 3.6.3.5
   ATP [cytosol] + H2O [cytosol] + Zinc [extracellular space] -> ADP [cytosol] + H+ [cytosol] + Phosphate [cytosol] + Zinc [cytosol]
   Genes: k141_61_95 or k141_6_13 or (k141_6_13 and k141_82_334)

131. Facilitated diffusion (r0963)
   Folate [extracellular space] -> Folate [cytosol]
   Genes: k141_173_119

132. Acetoin transport via ABC system (ACTNabc)
   R Acetoin [extracellular space] + ATP [cytosol] + H2O [cytosol] -> R Acetoin [cytosol] + ADP [cytosol] + H+ [cytosol] + Phosphate [cytosol]
   Genes: k141_28_68 or (k141_164_15 and k141_72_66)

133. Acetoin efflux  via ABC system (ACTNabc1)
   R Acetoin [cytosol] + ATP [cytosol] + H2O [cytosol] -> R Acetoin [extracellular space] + ADP [cytosol] + H+ [cytosol] + Phosphate [cytosol]
   Genes: k141_164_15 and k141_72_66

134. Choline transport via ABC system (CHLabc)
   ATP [cytosol] + Choline [extracellular space] + H2O [cytosol] -> ADP [cytosol] + Choline [cytosol] + H+ [cytosol] + Phosphate [cytosol]
   Genes: k141_106_42 or k141_28_119 or (k141_28_119 and k141_28_120)

135. T00114b (CHLabc_rev)
   ATP [cytosol] + Choline [cytosol] + H2O [cytosol] -> ADP [cytosol] + Choline [extracellular space] + H+ [cytosol] + Phosphate [cytosol]
   Genes: k141_106_42

136. Cobalt (Co+2) transport via diffusion (extracellular to cytoplasm) (COBALTt5)
   Co2+ [cytosol] <-> Co2+ [extracellular space]
   Genes: k141_149_20 or k141_170_26 or k141_92_12

137. Cobalt transport via ABC system (COabc)
   ATP [cytosol] + Co2+ [extracellular space] + H2O [cytosol] -> ADP [cytosol] + Co2+ [cytosol] + H+ [cytosol] + Phosphate [cytosol]
   Genes: k141_173_119 or k141_22_127 or k141_93_68

138. Copper transport via ABC system (Cuabc), EC 3.6.3.4
   ATP [cytosol] + Copper [extracellular space] + H2O [cytosol] -> ADP [cytosol] + Copper [cytosol] + H+ [cytosol] + Phosphate [cytosol]
   Genes: k141_141_43

139. Copper export via ATPase (Cut1), EC 3.6.3.4
   ATP [cytosol] + Copper [cytosol] + H2O [cytosol] -> ADP [cytosol] + Copper [extracellular space] + H+ [cytosol] + Phosphate [cytosol]
   Genes: k141_141_43

140. D-methionine transport via ABC system (METDabc)
   ATP [cytosol] + H2O [cytosol] + D-Methionine [extracellular space] -> ADP [cytosol] + H+ [cytosol] + D-Methionine [cytosol] + Phosphate [cytosol]
   Genes: k141_28_119 or k141_61_62 or k141_61_90 or k141_82_115 or (k141_133_101 and k141_28_120) or (k141_173_57 and k141_28_119)

141. Methionine antiporter (METte)
   H+ [extracellular space] + D-Methionine [cytosol] -> H+ [cytosol] + D-Methionine [extracellular space]
   Genes: k141_105_8

142. Magnesium transport via ABC system (MG2abc), EC 3.6.3.2
   ATP [cytosol] + H2O [cytosol] + Magnesium [extracellular space] -> ADP [cytosol] + H+ [cytosol] + Magnesium [cytosol] + Phosphate [cytosol]
   Genes: k141_170_26

143. Magnesium transport in/out via permease (no H+) (MGt5)
   Magnesium [cytosol] <-> Magnesium [extracellular space]
   Genes: k141_149_20 or k141_170_26 or k141_18_57 or k141_82_206 or k141_92_12

144. Manganese transport via ABC system (MNabc), EC 3.6.3.35
   ATP [cytosol] + H2O [cytosol] + Manganese [extracellular space] -> ADP [cytosol] + H+ [cytosol] + Manganese [cytosol] + Phosphate [cytosol]
   Genes: k141_135_7 or k141_6_13 or (k141_6_13 and k141_82_334)

145. Mn2t
   2 H+ [extracellular space] + Manganese [cytosol] -> 2 H+ [cytosol] + Manganese [extracellular space]
   Genes: k141_72_56

146. Manganese transport in via proton symport (MNt2)
   H+ [extracellular space] + Manganese [extracellular space] -> H+ [cytosol] + Manganese [cytosol]
   Genes: k141_72_56

147. Molybdate transport via ABC system (MOBDabc), EC 3.6.3.29
   ATP [cytosol] + H2O [cytosol] + Molybdate [extracellular space] -> ADP [cytosol] + H+ [cytosol] + Molybdate [cytosol] + Phosphate [cytosol]
   Genes: k141_89_99 or k141_99_51

148. T06232b (MOBDabc_rev), EC 3.6.3.29
   ATP [cytosol] + H2O [cytosol] + Molybdate [cytosol] -> ADP [cytosol] + H+ [cytosol] + Molybdate [extracellular space] + Phosphate [cytosol]
   Genes: k141_99_51

149. Nickel transport via ABC system (NIabc), EC 3.6.3.24
   ATP [cytosol] + H2O [cytosol] + Nickel [extracellular space] -> ADP [cytosol] + H+ [cytosol] + Nickel [cytosol] + Phosphate [cytosol]
   Genes: k141_133_101

150. Nickel transport in/out via permease(noH+) (NIt5)
   Nickel [cytosol] <-> Nickel [extracellular space]
   Genes: k141_149_20

151. D-ribose transport via ABC system (RIBabc), EC 3.6.3.17
   ATP [cytosol] + H2O [cytosol] + D-Ribose [extracellular space] -> ADP [cytosol] + H+ [cytosol] + Phosphate [cytosol] + D-Ribose [cytosol]
   Genes: k141_22_70 or k141_48_53 or k141_72_49 or (k141_52_72 and k141_82_180)

152. D ribose transport out via ABC system (RIBabc1)
   ATP [cytosol] + H2O [cytosol] + D-Ribose [cytosol] -> ADP [cytosol] + H+ [cytosol] + Phosphate [cytosol] + D-Ribose [extracellular space]
   Genes: k141_72_49